Glyoxylate and dicarboxylate metabolism in Cronobacter sakazakii 680
Subsystem of AGORA2 Cronobacter sakazakii 680, a genome-scale metabolic model of Cronobacter sakazakii 680, version 2.01. It holds 10 reactions and 18 genes.

reaction | equation | compartment | EC | gene rule | PMID
2H3OGL: 2-Hydroxy-3-oxoadipate glyoxylate-lyase (carboxylating) | 2-Hydroxy-3-oxoadipate + CO2 <-> 2-Oxoglutarate + glyoxylate + H+ | cytosol | - | BN126_RS02195 | -
GLXO1: Glyoxylate Oxidase | glyoxylate + H2O + NAD+ -> 2 H+ + NADH + oxalate(2-) | cytosol | - | BN126_RS01685 or WP_007850080.1 or gapA [WP_004386625.1] | -
GLXS: Glyoxylate synthase, reversible | CoA + H+ + L-malate <-> Acetyl-CoA + glyoxylate + H2O | cytosol | 2.3.3.9 | BN126_RS12740 | -
FDH: Formate Dehydrogenase | Formate + NAD+ -> CO2 + NADH | cytosol | 1.2.1.2 | BN126_RS16895 or BN126_RS05110 or (BN126_RS19900 or BN126_RS19895) or BN126_RS04665 or BN126_RS04660 | -
GCALDL: Glycoaldehyde:CO2 ligase | CO2 + glycolaldehyde -> H+ + 3-hydroxypyruvate | cytosol | 4.1.1.40 | CsakCS931_RS00905 [WP_007897242.1] | -
LCARS: lacaldehyde reductase (S-propane-1,2-diol forming) | H+ + (S)-lactaldehyde + NADH <-> (S)-propane-1,2-diol + NAD+ | cytosol | 1.1.1.77 | - | -
PGLYCP: Phosphoglycolate Phosphatase | 2-phosphonatoglycolate(3-) + H2O -> glycolate + phosphate | cytosol | 3.1.3.18 | gph [WP_007899741.1] or BN126_RS04005 | -
TRSAR: tartronate semialdehyde reductase irreversible | 2-Hydroxy-3-oxopropanoate + H+ + NADH -> D-glycerate + NAD+ | cytosol | - | (CsakCS931_RS06340 [WP_007888806.1] or BN126_RS15445) or (CsakCS931_RS06340 [WP_007888806.1] or BN126_RS15445) | -
GLYCK2: Glycerate Kinase | ATP + D-glycerate -> D-Glycerate 2-phosphate + ADP + H+ | cytosol | 2.7.1.165, 2.7.1.31 | BN126_RS12565 or pdxY [WP_007891793.1] | -
TRSARry: tartronate semialdehyde reductase, NADP | 2-Hydroxy-3-oxopropanoate + H+ + NADPH <-> D-glycerate + NADP+ | cytosol | 1.1.1.60 | (BN126_RS15445 or CsakCS931_RS06340 [WP_007888806.1]) or (CsakCS931_RS06340 [WP_007888806.1] or BN126_RS15445) | -